Transport, Vacuolar in an organism or community that the file does not name
Subsystem of test.model (jplfaria/play), a genome-scale metabolic model of an organism or community that the file does not name. It holds 6 reactions.
The model file names no subsystems; reactions are grouped by the subsystem or pathway that their identifiers have in BiGG, VMH, KEGG or MetaCyc, so a group may be only a fragment of its pathway.

- H2O [extracellular space] <-> H2O [cytosol]. H2Ot5, no gene assigned. MetaNetX MNXR98641.
- L-Tyrosine [extracellular space] + H+ [extracellular space] <-> H+ [cytosol] + L-Tyrosine [cytosol]. TYRt6 (EC 2.A.3.1.-), no gene assigned. MetaNetX MNXR105003.
- H+ [extracellular space] + L-Lysine [cytosol] <-> H+ [cytosol] + L-Lysine [extracellular space]. L-lysine transport out via proton antiport reversible, no gene assigned. MetaNetX MNXR101267.
- L-Glutamine [extracellular space] + H+ [extracellular space] <-> H+ [cytosol] + L-Glutamine [cytosol]. L-glutamine reversible transport via proton symport, no gene assigned. MetaNetX MNXR100260.
- L-Isoleucine [extracellular space] + H+ [extracellular space] <-> L-Isoleucine [cytosol] + H+ [cytosol]. Branched chain amino acid:H+ symporter (Isoleucine), no gene assigned. MetaNetX MNXR100822.
- H+ [extracellular space] + L-Leucine [extracellular space] <-> L-Leucine [cytosol] + H+ [cytosol]. Branched chain amino acid:H+ symporter (Leucine), no gene assigned. MetaNetX MNXR101055.